PEP-dependent transporter in an organism or community that the file does not name
Subsystem of SRR9274651.asm1 (Gibbons-Lab/2021_microbiome_course_data), a genome-scale metabolic model of an organism or community that the file does not name. It holds 3 reactions and 2 genes.
The model file names no subsystems; reactions are grouped by the subsystem or pathway that their identifiers have in BiGG, VMH, KEGG or MetaCyc, so a group may be only a fragment of its pathway.

reaction | equation | compartment | EC | gene rule | PMID
FUCpts | L-fuculose [extracellular space] + Phosphoenolpyruvate [cytosol] -> L-Fuculose 1-phosphate [cytosol] + Pyruvate [cytosol] | several | - | - | -
GLCADpts | Alpha D-glucose [extracellular space] + Phosphoenolpyruvate [cytosol] -> Alpha-D-glucose 6 phosphate [cytosol] + Pyruvate [cytosol] | several | - | k141_7_25 | -
D-sorbitol transport via PEP:Pyr PTS | Phosphoenolpyruvate [cytosol] + D-Sorbitol [extracellular space] -> Pyruvate [cytosol] + D-Sorbitol 6-phosphate [cytosol] | several | - | k141_1_295 | -

Genes: k141_7_25, k141_1_295